One subsystem of gapseq_com (YunliEricHsieh/IMIC), a genome-scale metabolic model of an organism or community that the file does not name: 13 reactions and 20 genes.
The model file names no subsystems; reactions are grouped by the subsystem or pathway that their identifiers have in BiGG, VMH, KEGG or MetaCyc, so a group may be only a fragment of its pathway.

reaction | equation | compartment | EC | gene rule | PMID
ATP:D-glucose 6-phosphotransferase | D-Glucose-c0 + ATP-c0 => H+-c0 + D-glucose-6-phosphate-c0 + ADP-c0 | c 8 | - | HLX50_12885 | -
D-glucose-6-phosphate aldose-ketose-isomerase | D-glucose-6-phosphate-c0 => D-fructose-6-phosphate-c0 | c 8 | - | HLX50_01315 or HLX50_08790 or HLX50_21035 | -
D-glucose-6-phosphate aldose-ketose-isomerase | D-fructose-6-phosphate-c0 => D-glucose-6-phosphate-c0 | c 8 | - | HLX50_08390 | -
alpha-D-Glucose 6-phosphate ketol-isomerase | D-glucose-6-phosphate-c0 => beta-D-Glucose 6-phosphate-c0 | c 8 | - | HLX50_05355 or HLX50_09775 or HLX50_10420 or HLX50_18945 or HLX50_19225 | -
beta-D-Glucose 6-phosphate ketol-isomerase | beta-D-Glucose 6-phosphate-c0 => D-fructose-6-phosphate-c0 | c 8 | - | HLX50_08110 | -
beta-D-Glucose 6-phosphate ketol-isomerase | D-fructose-6-phosphate-c0 => beta-D-Glucose 6-phosphate-c0 | c 8 | - | HLX50_09790 | -
alpha-D-Glucose 6-phosphate ketol-isomerase | beta-D-Glucose 6-phosphate-c0 => D-glucose-6-phosphate-c0 | c 8 | - | HLX50_04270 or HLX50_22380 | -
alpha-D-Glucose 6-phosphate ketol-isomerase | D-fructose-6-phosphate-c0 => alpha-D-Glucose 6-phosphate-c0 | c 8 | - | HLX50_07270 | -
alpha-D-Glucose 6-phosphate ketol-isomerase | alpha-D-Glucose 6-phosphate-c0 => D-fructose-6-phosphate-c0 | c 8 | - | HLX50_09540 or HLX50_09810 | -
ATP:D-fructose 6-phosphotransferase | ATP-c0 + D-Fructose-c0 => H+-c0 + D-fructose-6-phosphate-c0 + ADP-c0 | c 8 | - | HLX50_09795 | -
ATP:beta-D-glucose 6-phosphotransferase | beta-D-Glucose-c0 + ATP-c0 => H+-c0 + beta-D-Glucose 6-phosphate-c0 + ADP-c0 | c 8 | - | HLX50_04480 | -
ATP:alpha-D-glucose 6-phosphotransferase | alpha-D-Glucose-c0 + ATP-c0 => H+-c0 + alpha-D-Glucose 6-phosphate-c0 + ADP-c0 | c 8 | - | HLX50_09170 | -
ATP:D-fructose 6-phosphotransferase | beta-D-Fructose-c0 + ATP-c0 => H+-c0 + D-fructose-6-phosphate-c0 + ADP-c0 | c 8 | - | HLX50_07270 | -

Subsystem: sucrose degradation III (sucrose invertase)